# Glycolysis / Gluconeogenesis - Salmonella enterica subsp. enterica serovar Typhimurium 138736
KEGG pathway seni00010
Organism: Salmonella enterica subsp. enterica serovar Typhimurium 138736 (Prokaryotes > Bacteria > Enterobacteria > Salmonella)
Derived from the reference map by orthology, which does not show that the pathway is active here.
Class: Metabolism > Carbohydrate metabolism

Glycolysis is the process of converting glucose into pyruvate and generating small amounts of ATP (energy) and NADH (reducing power). It is a central pathway that produces important precursor metabolites: six-carbon compounds of glucose-6P and fructose-6P and three-carbon compounds of glycerone-P, glyceraldehyde-3P, glycerate-3P, phosphoenolpyruvate, and pyruvate. Acetyl-CoA, another important precursor metabolite, is produced by oxidative decarboxylation of pyruvate. When the enzyme genes of this pathway are examined in completely sequenced genomes, the reaction steps of three-carbon compounds from glycerone-P to pyruvate form a conserved core module, which is found in almost all organisms and which sometimes contains operon structures in bacterial genomes. Gluconeogenesis is a synthesis pathway of glucose from noncarbohydrate precursors. It is essentially a reversal of glycolysis with minor variations of alternative paths.

Glycolysis (Embden-Meyerhof pathway), glucose => pyruvate (module M00001, complete in this genome):
Step 1: alpha-D-Glucose => alpha-D-Glucose 6-phosphate. ATP + alpha-D-Glucose <=> ADP + alpha-D-Glucose 6-phosphate (R01786, EC 2.7.1.2). Catalysed by glucokinase: glk (CY43_12860).
Step 2: alpha-D-Glucose 6-phosphate <=> D-Fructose 6-phosphate (R13199, EC 5.3.1.9). Catalysed by glucose-6-phosphate isomerase: pgi (CY43_22045); glucose-6-phosphate isomerase, archaeal: CY43_14405.
Step 3: D-Fructose 6-phosphate => D-Fructose 1,6-bisphosphate. ATP + D-Fructose 6-phosphate <=> ADP + D-Fructose 1,6-bisphosphate (R00756, EC 2.7.1.11). Catalysed by 6-phosphofructokinase 1: CY43_21245; 6-phosphofructokinase 2: CY43_06755.
Step 4: D-Fructose 1,6-bisphosphate <=> Glycerone phosphate + D-Glyceraldehyde 3-phosphate (R01068, EC 4.1.2.13). Catalysed by fructose-bisphosphate aldolase, class II: CY43_16000; fructose-bisphosphate aldolase, class I: CY43_11525.
Step 5: Glycerone phosphate <=> D-Glyceraldehyde 3-phosphate. D-Glyceraldehyde 3-phosphate <=> Glycerone phosphate (R01015, EC 5.3.1.1). Catalysed by triosephosphate isomerase (TIM): CY43_21340.
Step 6: D-Glyceraldehyde 3-phosphate <=> 3-Phospho-D-glyceroyl phosphate. D-Glyceraldehyde 3-phosphate + Orthophosphate + NAD+ <=> 3-Phospho-D-glyceroyl phosphate + NADH + H+ (R01061, EC 1.2.1.12). Catalysed by glyceraldehyde 3-phosphate dehydrogenase (phosphorylating): CY43_06570.
Step 7: 3-Phospho-D-glyceroyl phosphate <=> 3-Phospho-D-glycerate. ATP + 3-Phospho-D-glycerate <=> ADP + 3-Phospho-D-glyceroyl phosphate (R01512, EC 2.7.2.3). Catalysed by phosphoglycerate kinase: CY43_16005.
Step 8: 3-Phospho-D-glycerate <=> 2-Phospho-D-glycerate. 2-Phospho-D-glycerate <=> 3-Phospho-D-glycerate (R01518, EC 5.4.2.11, 5.4.2.12). Catalysed by 2,3-bisphosphoglycerate-dependent phosphoglycerate mutase: gpmA (CY43_04160); 2,3-bisphosphoglycerate-independent phosphoglycerate mutase: CY43_19220; 2,3-bisphosphoglycerate-dependent phosphoglycerate mutase: CY43_23855.
Step 9: 2-Phospho-D-glycerate <=> Phosphoenolpyruvate. 2-Phospho-D-glycerate <=> Phosphoenolpyruvate + H2O (R00658, EC 4.2.1.11). Catalysed by enolase 1/2/3: eno (CY43_15400).
Step 10: Phosphoenolpyruvate => Pyruvate. ATP + Pyruvate <=> ADP + Phosphoenolpyruvate (R00200, EC 2.7.1.40). Catalysed by pyruvate kinase: CY43_07010, CY43_09965.

Gluconeogenesis, oxaloacetate => fructose-6P (module M00003, complete in this genome):
Step 1: Oxaloacetate => Phosphoenolpyruvate. ATP + Oxaloacetate <=> ADP + Phosphoenolpyruvate + CO2 (R00341, EC 4.1.1.49). Catalysed by phosphoenolpyruvate carboxykinase (ATP): CY43_18195.
Step 2: Phosphoenolpyruvate <=> 2-Phospho-D-glycerate. Reaction R00658 (eno), as in step 9 of module M00001.
Step 3: 2-Phospho-D-glycerate <=> 3-Phospho-D-glycerate. Reaction R01518 (gpmA, CY43_19220, CY43_23855), as in step 8 of module M00001.
Step 4: 3-Phospho-D-glycerate <=> 3-Phospho-D-glyceroyl phosphate. Reaction R01512 (CY43_16005), as in step 7 of module M00001.
Step 5: 3-Phospho-D-glyceroyl phosphate <=> D-Glyceraldehyde 3-phosphate. Reaction R01061 (CY43_06570), as in step 6 of module M00001.
Step 6: D-Glyceraldehyde 3-phosphate <=> Glycerone phosphate. Reaction R01015 (CY43_21340), as in step 5 of module M00001.
Step 7: Glycerone phosphate + D-Glyceraldehyde 3-phosphate <=> D-Fructose 1,6-bisphosphate. Reaction R01068 (CY43_16000, CY43_11525), as in step 4 of module M00001.
Step 8: D-Fructose 1,6-bisphosphate => D-Fructose 6-phosphate. D-Fructose 1,6-bisphosphate + H2O <=> D-Fructose 6-phosphate + Orthophosphate (R00762, EC 3.1.3.11). Catalysed by fructose-1,6-bisphosphatase II: CY43_21360; fructose-1,6-bisphosphatase I: CY43_23005.

Pyruvate oxidation, pyruvate => acetyl-CoA (module M00307, complete in this genome):
Step 1: Pyruvate + Thiamin diphosphate => 2-(alpha-Hydroxyethyl)thiamine diphosphate. Pyruvate + Thiamin diphosphate <=> 2-(alpha-Hydroxyethyl)thiamine diphosphate + CO2 (R00014, EC 1.2.4.1). Catalysed by pyruvate dehydrogenase E1 component: aceE (CY43_00760).
Step 2: 2-(alpha-Hydroxyethyl)thiamine diphosphate + Enzyme N6-(lipoyl)lysine <=> [Dihydrolipoyllysine-residue acetyltransferase] S-acetyldihydrolipoyllysine + Thiamin diphosphate (R03270, EC 1.2.4.1). Catalysed by pyruvate dehydrogenase E1 component: aceE.
Step 3: [Dihydrolipoyllysine-residue acetyltransferase] S-acetyldihydrolipoyllysine <=> Acetyl-CoA + Enzyme N6-(dihydrolipoyl)lysine. Acetyl-CoA + Enzyme N6-(dihydrolipoyl)lysine <=> CoA + [Dihydrolipoyllysine-residue acetyltransferase] S-acetyldihydrolipoyllysine (R02569, EC 2.3.1.12). Catalysed by pyruvate dehydrogenase E2 component (dihydrolipoyllysine-residue acetyltransferase): aceF (CY43_00765).
- Alternative to steps 1-3: Pyruvate => Acetyl-CoA. Pyruvate + CoA + NAD+ <=> Acetyl-CoA + CO2 + NADH + H+ (R00209, EC 1.2.1.104). Catalysed by pyruvate dehydrogenase E1 component: aceE; dihydrolipoyl dehydrogenase: CY43_00770; pyruvate dehydrogenase E2 component (dihydrolipoyllysine-residue acetyltransferase): aceF. Alternatively: 2 Reduced ferredoxin + Acetyl-CoA + CO2 + 2 H+ <=> 2 Oxidized ferredoxin + Pyruvate + CoA (R01196, EC 1.2.7.1). Catalysed by pyruvate-ferredoxin/flavodoxin oxidoreductase: CY43_08425. Alternatively: Pyruvate + CoA + Oxidized flavodoxin <=> Acetyl-CoA + CO2 + Reduced flavodoxin (R10866, EC 1.2.8.1). Catalysed by pyruvate-ferredoxin/flavodoxin oxidoreductase: CY43_08425.
Step 4: Enzyme N6-(dihydrolipoyl)lysine <=> Enzyme N6-(lipoyl)lysine. Enzyme N6-(dihydrolipoyl)lysine + NAD+ <=> Enzyme N6-(lipoyl)lysine + NADH + H+ (R07618, EC 1.8.1.4). Catalysed by dihydrolipoyl dehydrogenase: CY43_00770.

Further reactions:
- alpha-D-Glucose <=> beta-D-Glucose (R01602, EC 5.1.3.3). Catalysed by aldose 1-epimerase: galM (CY43_04165).
- beta-D-Glucose => beta-D-Glucose 6-phosphate. ATP + beta-D-Glucose <=> ADP + beta-D-Glucose 6-phosphate (R01600, EC 2.7.1.2). Catalysed by glucokinase: glk.
- alpha-D-Glucose 6-phosphate <=> beta-D-Glucose 6-phosphate (R02739, EC 5.1.3.15, 5.3.1.9). Catalysed by glucose-6-phosphate 1-epimerase: CY43_06560; glucose-6-phosphate isomerase: pgi; glucose-6-phosphate isomerase, archaeal: CY43_14405.
- alpha-D-Glucose 6-phosphate <=> beta-D-Fructose 6-phosphate (R02740, EC 5.3.1.9). Catalysed by glucose-6-phosphate isomerase: pgi; glucose-6-phosphate isomerase, archaeal: CY43_14405.
- Pyruvate <=> Phosphoenolpyruvate. ATP + Pyruvate + H2O <=> AMP + Phosphoenolpyruvate + Orthophosphate (R00199, EC 2.7.9.2). Catalysed by pyruvate, water dikinase: CY43_06870.
- Acetate => Acetyl-CoA. ATP + Acetate + CoA <=> AMP + Diphosphate + Acetyl-CoA (R00235, EC 6.2.1.1). Catalysed by acetyl-CoA synthetase: CY43_22315.
- Acetaldehyde <=> Acetate. Acetaldehyde + NADP+ + H2O <=> Acetate + NADPH + H+ (R00711, EC 1.2.1.-). Catalysed by aldehyde dehydrogenase: CY43_19100.
- Ethanol <=> Acetaldehyde. Ethanol + NADP+ <=> Acetaldehyde + NADPH + H+ (R00746, EC 1.1.1.2). Catalysed by alcohol/geraniol dehydrogenase (NADP+): CY43_23360.
- Ethanol <=> Acetaldehyde. Ethanol + NAD+ <=> Acetaldehyde + NADH + H+ (R00754, EC 1.1.1.1). Catalysed by S-(hydroxymethyl)glutathione dehydrogenase / alcohol dehydrogenase: CY43_08305; alcohol dehydrogenase: CY43_13160; acetaldehyde dehydrogenase / alcohol dehydrogenase: CY43_08935; alcohol dehydrogenase, propanol-preferring: adhP (CY43_08000); alcohol dehydrogenase: CY43_21145.
- D-Glucose 1-phosphate => alpha-D-Glucose. D-Glucose 1-phosphate + H2O <=> alpha-D-Glucose + Orthophosphate (R00947, EC 3.1.3.10). Catalysed by glucose-1-phosphatase: CY43_05700; glucose-1-phosphatase: CY43_21040.
- D-Glucose 1-phosphate <=> alpha-D-Glucose 6-phosphate (R00959, EC 5.4.2.2). Catalysed by phosphoglucomutase: CY43_03780.
- D-Glucose => alpha-D-Glucose 6-phosphate. Protein N(pi)-phospho-L-histidine + D-Glucose <=> Protein histidine + alpha-D-Glucose 6-phosphate (R02738, EC 2.7.1.199). Catalysed by sugar PTS system EIIA component: CY43_13020; glucose PTS system EIICB or EIICBA component: CY43_06130; glucose PTS system EIICBA or EIICB component: CY43_14410.
- Salicin => Salicin 6-phosphate. Protein N(pi)-phospho-L-histidine + Salicin <=> Protein histidine + Salicin 6-phosphate (R04394, EC 2.7.1.-). Catalysed by sugar PTS system EIIA component: CY43_13020.
- Salicin 6-phosphate => beta-D-Glucose 6-phosphate. Salicin 6-phosphate + H2O <=> Salicyl alcohol + beta-D-Glucose 6-phosphate (R05134, EC 3.2.1.86). Catalysed by 6-phospho-beta-glucosidase: CY43_15910, CY43_19580.
- Arbutin => Arbutin 6-phosphate. Protein N(pi)-phospho-L-histidine + Arbutin <=> Protein histidine + Arbutin 6-phosphate (R05132, EC 2.7.1.-). Catalysed by sugar PTS system EIIA component: CY43_13020.
- Arbutin 6-phosphate => beta-D-Glucose 6-phosphate. Arbutin 6-phosphate + H2O <=> Hydroquinone + beta-D-Glucose 6-phosphate (R05133, EC 3.2.1.86). Catalysed by 6-phospho-beta-glucosidase: CY43_15910, CY43_19580.

Compounds on the reference map, across all species:
Pyruvate; Acetyl-CoA; D-Glucose; Acetate; Oxaloacetate; Thiamin diphosphate; Phosphoenolpyruvate; Acetaldehyde; D-Fructose 6-phosphate; D-Glucose 1-phosphate; Glycerone phosphate; D-Glyceraldehyde 3-phosphate; (S)-Lactate; 3-Phospho-D-glycerate; beta-D-Glucose; 3-Phospho-D-glyceroyl phosphate; alpha-D-Glucose; D-Fructose 1,6-bisphosphate; Ethanol; 2-Phospho-D-glycerate; alpha-D-Glucose 6-phosphate; 2,3-Bisphospho-D-glycerate; beta-D-Glucose 6-phosphate; Salicin; 2-(alpha-Hydroxyethyl)thiamine diphosphate; Arbutin; Arbutin 6-phosphate; Salicin 6-phosphate; Enzyme N6-(lipoyl)lysine; Enzyme N6-(dihydrolipoyl)lysine; [Dihydrolipoyllysine-residue acetyltransferase] S-acetyldihydrolipoyllysine

Modules complete in this genome:
- Glycolysis, core module involving three-carbon compounds (M00002)
- Gluconeogenesis, oxaloacetate => fructose-6P (M00003)
- Glycolysis (Embden-Meyerhof pathway), glucose => pyruvate (M00001)
- Pyruvate oxidation, pyruvate => acetyl-CoA (M00307)

Related pathways:
- Citrate cycle (TCA cycle); Pentose phosphate pathway; Starch and sucrose metabolism; Pyruvate metabolism; Propanoate metabolism; Carbon fixation by Calvin cycle
